1262881.0 (lanl/friendlyNets): Glycerophospholipid metabolism
Organism: Eubacterium sp. CAG:161
3 reactions and 1 gene.
The model file names no subsystems; reactions are grouped by the subsystem or pathway that their identifiers have in BiGG, VMH, KEGG or MetaCyc, so a group may be only a fragment of its pathway.

- NADP + Glycerol-3-phosphate <=> NADPH + H+ + Glycerone-phosphate in the cytosol. sn-Glycerol-3-phosphate:NADP+ 2-oxidoreductase (EC 1.1.1.94), encoded by CCY68059.1.
- NAD + Glycerol-3-phosphate <=> NADH + H+ + Glycerone-phosphate in the cytosol. sn-Glycerol-3-phosphate:NAD+ 2-oxidoreductase (EC 1.1.1.8, 1.1.1.94), encoded by CCY68059.1.
- CTP + Glycerol-3-phosphate => PPi + CDPglycerol in the cytosol. CTP:sn-glycerol-3-phosphate cytidylyltransferase (EC 2.7.7.39), no gene assigned.